Teichoic acid biosynthesis - Haemophilus influenzae R2866 (nontypeable)
KEGG pathway hiz00552
Organism: Haemophilus influenzae R2866 (nontypeable) (Prokaryotes > Bacteria > other Gammaproteobacteria > Haemophilus)
The steps and any description are KEGG's general ones. This genome's genes are matched to them by orthology.
Class: Metabolism > Glycan biosynthesis and metabolism

## Reactions
- CDP-choline + (FucNAc4N)1 (GalNAc)2 (Glc)1 (Rib-ol)1 (P)1 (PP-Und)1 => (Cho)1 (FucNAc4N)1 (GalNAc)2 (Glc)1 (Rib-ol)1 (P)2 (PP-Und)1. CDP-choline + G13199 <=> CMP + G13200 (R12821, EC 2.7.8.-). Catalysed by lipopolysaccharide cholinephosphotransferase: licD (R2866_1073).
- UDP-N-acetyl-D-glucosamine + di-trans,poly-cis-Undecaprenyl phosphate => N-Acetyl-alpha-D-glucosaminyl-diphospho-ditrans,octacis-undecaprenol. UDP-N-acetyl-D-glucosamine + di-trans,poly-cis-Undecaprenyl phosphate <=> N-Acetyl-alpha-D-glucosaminyl-diphospho-ditrans,octacis-undecaprenol + UMP (R12859, EC 2.7.8.33). Catalysed by UDP-GlcNAc:undecaprenyl-phosphate/decaprenyl-phosphate GlcNAc-1-phosphate transferase: rfe (R2866_0737).
